Path2Models BMID000000141405: Benzoxazinoid biosynthesis
Organism: Acinetobacter baumannii (strain AYE)
1 reaction and 2 genes.
The model assigns no subsystems; reactions are grouped by the KEGG pathway of their KEGG reaction, so a group may be only a fragment of its pathway. Arrows are two-way because the pipeline did not curate directions.

- indole + D-glyceraldehyde 3-phosphate ⇌ (1S,2R)-1-C-(indol-3-yl)glycerol 3-phosphate(2-) in the intracellular. (1S,2R)-1-C-(indol-3-yl)glycerol 3-phosphate D-glyceraldehyde-3-phosphate-lyase (EC 4.1.2.8, 4.2.1.20), encoded by ABAYE0613 or MetaCyc_GJXF_618_MONOMER.